Mada85 (Talon-Jost/SynCom): selenate reduction
Organism: an organism or community that the file does not name
3 reactions and 3 genes.

1. ATP:sulfate adenylyltransferase (rxn00379_c0), EC 2.7.7.4
   ATP + Sulfate <-> PPi + APS  (cytosol)
   Genes: gnl_DSMZ_unitig_0_quiver_consensus_785268_783973 and gnl_DSMZ_unitig_0_quiver_consensus_786236_785331
   KEGG R00529; MetaNetX MNXR104240

2. AMP,sulfite:glutathione-disulfide oxidoreductase (adenosine-5'-phosphosulfate-forming) (rxn03983_c0), EC 1.8.4.9
   2 GSH + APS -> H+ + Oxidized glutathione + AMP + Sulfite  (cytosol)
   Genes: gnl_DSMZ_unitig_0_quiver_consensus_1700151_1699546
   KEGG R05717; MetaNetX MNXR100441

3. ATP:selenate adenylyltransferase (rxn03373_c0), EC 2.7.7.4
   ATP + Selenate -> PPi + H+ + Adenylylselenate  (cytosol)
   Genes: gnl_DSMZ_unitig_0_quiver_consensus_785268_783973 and gnl_DSMZ_unitig_0_quiver_consensus_786236_785331
   KEGG R04929; MetaNetX MNXR109227

Genes: gnl_DSMZ_unitig_0_quiver_consensus_785268_783973, gnl_DSMZ_unitig_0_quiver_consensus_786236_785331, gnl_DSMZ_unitig_0_quiver_consensus_1700151_1699546